One subsystem of Path2Models BMID000000141549, a genome-scale metabolic model of Aquifex aeolicus (strain VF5): 19 reactions and 21 genes.
The model assigns no subsystems; reactions are grouped by the KEGG pathway of their KEGG reaction, so a group may be only a fragment of its pathway. Arrows are two-way because the pipeline did not curate directions.

1. chorismate:L-glutamine aminotransferase, EC 2.6.1.85
   chorismate(2-) + L-glutamine zwitterion <=> 4-amino-4-deoxychorismate(1-) + L-glutamate  (intracellular)
   Genes: aq_1144 or MetaCyc_GJBH_816_MONOMER
   KEGG R01716

2. 4-amino-4-deoxychorismate pyruvate-lyase, EC 4.1.3.38
   H(+) + pyruvate + 4-aminobenzoate <=> 4-amino-4-deoxychorismate(1-)  (intracellular)
   Genes: aq_1606 or MetaCyc_GJBH_1145_MONOMER
   KEGG R05553

3. Tetrahydrofolyl-[Glu](n):L-glutamate gamma-ligase (ADP-forming), EC 6.3.2.17
   Tetrahydrofolyl-[Glu](n) + ATP + L-glutamate <=> Tetrahydrofolyl-[Glu](n) + ADP + phosphate  (intracellular)
   Genes: aq_2045
   KEGG R04241

4. Tetrahydrofolate:L-glutamate gamma-ligase (ADP-forming), EC 6.3.2.17
   ATP + (6S)-5,6,7,8-tetrahydrofolate + L-glutamate <=> a tetrahydrofolate-glutamate + ADP + phosphate  (intracellular)
   Genes: aq_2045
   KEGG R00942

5. 7,8-dihydropteroate:L-glutamate ligase (ADP-forming), EC 6.3.2.12, 6.3.2.17
   H(+) + dihydrofolate(2-) + ADP + phosphate <=> ATP + L-glutamate + 7,8-dihydropteroate  (intracellular)
   Genes: aq_2045 or MetaCyc_GJBH_1463_MONOMER
   KEGG R02237

6. 2-amino-4-hydroxy-6-hydroxymethyl-7,8-dihydropteridine-diphosphate:4-aminobenzoate 2-amino-4-hydroxydihydropteridine-6-methenyltransferase, EC 2.5.1.15
   2-Amino-4-hydroxy-6-hydroxymethyl-7,8-dihydropteridine diphosphate + 4-aminobenzoate <=> diphosphate(3-) + 7,8-dihydropteroate  (intracellular)
   Genes: aq_1468 or MetaCyc_GJBH_1054_MONOMER
   KEGG R03067

7. 2-amino-4-hydroxy-6-hydroxymethyl-7,8-dihydropteridine:4-aminobenzoate 2-amino-4-hydroxydihydropteridine-6-methenyltransferase, EC 2.5.1.15
   H2O + 7,8-dihydropteroate <=> 4-aminobenzoate + 2-amino-6-(hydroxymethyl)-7,8-dihydropteridin-4-ol  (intracellular)
   Genes: aq_1468
   KEGG R03066

8. ATP:2-amino-4-hydroxy-6-hydroxymethyl-7,8-dihydropteridine 6'-pyrophosphotransferase, EC 2.7.6.3
   H(+) + 2-Amino-4-hydroxy-6-hydroxymethyl-7,8-dihydropteridine diphosphate + AMP <=> ATP + 2-amino-6-(hydroxymethyl)-7,8-dihydropteridin-4-ol  (intracellular)
   Genes: aq_162
   KEGG R03503

9. GTP 8,9-lyase (cyclic pyranopterin monophosphate-forming), EC 4.1.99.18
   H2O + GTP <=> diphosphate(3-) + cyclic pyranopterin monophosphate hydrate  (intracellular)
   Genes: aq_2183 or aq_527
   KEGG R09394

10. R09395
   cyclic pyranopterin monophosphate hydrate + 2 a sulfur acceptor <=> Molybdopterin  (intracellular)
   Genes: aq_1106a or aq_2181
   KEGG R09395

11. GTP 8,9-hydrolase, EC 3.5.4.16
   H(+) + H2O + GTP <=> Formamidopyrimidine nucleoside triphosphate  (intracellular)
   Genes: aq_239
   KEGG R00428

12. formamidopyrimidine nucleoside triphosphate amidohydrolase, EC 3.5.4.16
   H2O + Formamidopyrimidine nucleoside triphosphate <=> 2 H(+) + formate + triaminopyrimidine triphosphate  (intracellular)
   Genes: aq_239
   KEGG R05046

13. 2,5-Diaminopyrimidine nucleoside triphosphate mutase, EC 3.5.4.16
   H(+) + triaminopyrimidine triphosphate <=> 2,5-Diamino-6-(5'-triphosphoryl-3',4'-trihydroxy-2'-oxopentyl)- amino-4-oxopyrimidine  (intracellular)
   Genes: aq_239
   KEGG R05048

14. 2-Amino-4-hydroxy-6-(erythro-1,2,3-trihydroxypropyl) dihydropteridine triphosphate hydrolase, EC 3.5.4.16
   H(+) + H2O + 7,8-dihydroneopterin 3'-triphosphate(4-) <=> 2,5-Diamino-6-(5'-triphosphoryl-3',4'-trihydroxy-2'-oxopentyl)- amino-4-oxopyrimidine  (intracellular)
   Genes: aq_239
   KEGG R04639

15. 7-carboxy-7-carbaguanine:ammonia ligase (ADP-forming), EC 6.3.4.20
   H(+) + H2O + 7-cyano-7-deazaguanine + ADP + phosphate <=> NH4(+) + ATP + 7-carboxy-7-deazaguanine  (intracellular)
   Genes: aq_831 or aq_848
   KEGG R09978

16. 7-aminomethyl-7-carbaguanine:NADP+ oxidoreductase, EC 1.7.1.13
   3 H(+) + 7-cyano-7-deazaguanine + 2 NADPH <=> 7-ammoniomethyl-7-deazaguanine + 2 NADP(+)  (intracellular)
   Genes: aq_931 or MetaCyc_GJBH_667_MONOMER
   KEGG R07605

17. 5,6,7,8-tetrahydrofolate:NADP+ oxidoreductase, EC 1.5.1.3
   H(+) + dihydrofolate(2-) + NADPH <=> NADP(+) + (6S)-5,6,7,8-tetrahydrofolate  (intracellular)
   Genes: MetaCyc_GJBH_722_MONOMER
   KEGG R00939

18. 2-amino-4-hydroxy-6-(erythro-1,2,3-trihydroxypropyl) dihydropteridine triphosphate lyase, EC 4.2.3.12
   H(+) + triphosphate(4-) + 6-pyruvoyl-5,6,7,8-tetrahydropterin <=> H(+) + 7,8-dihydroneopterin 3'-triphosphate(4-)  (intracellular)
   Genes: aq_269 or aq_853
   KEGG R04286

19. 7,8-dihydroneopterin 3'-triphosphate acetaldehyde-lyase (6-carboxy-5,6,7,8-tetrahydropterin and triphosphate-forming), EC 4.1.2.50
   H(+) + H2O + 7,8-dihydroneopterin 3'-triphosphate(4-) <=> 2 H(+) + 6-carboxy-5,6,7,8-tetrahydropterin + triphosphate(4-) + acetaldehyde  (intracellular)
   Genes: aq_269 or aq_853
   KEGG R09959

Subsystem: Folate biosynthesis